Transport, mitochondrion in Yarrowia lipolytica CLIB122
Subsystem of blankName (SysBioChalmers/Yarrowia_Multifactor), a genome-scale metabolic model of Yarrowia lipolytica CLIB122. It holds 157 reactions.

1. ADP/ATP transporter (1110)
   ADP [cytoplasm] + ATP [mitochondrion] → ATP [cytoplasm] + ADP [mitochondrion]

2. ADP/ATP transporter (reversible) (1110_REV)
   ATP [cytoplasm] + ADP [mitochondrion] → ADP [cytoplasm] + ATP [mitochondrion]

3. carnithine-acetylcarnithine carrier (1120)
   O-acetylcarnitine [cytoplasm] + (R)-carnitine [mitochondrion] → (R)-carnitine [cytoplasm] + O-acetylcarnitine [mitochondrion]

4. coenzyme A transport (1129)
   CoA [cytoplasm] → CoA [mitochondrion]

5. fadH2 transport (1151)
   FADH2 [mitochondrion] → FADH2 [cytoplasm]

6. iron (II) transport (1179)
   iron [cytoplasm] → iron [mitochondrion]

7. NAD transport (1229)
   NAD [cytoplasm] → NAD [mitochondrion]

8. NAD transport (1230)
   dAMP [mitochondrion] + NAD [cytoplasm] → NAD [mitochondrion] + dAMP [cytoplasm]

9. NAD transport (1231)
   NAD [cytoplasm] + AMP [mitochondrion] → NAD [mitochondrion] + AMP [cytoplasm]

10. NAD transport (1232)
   dGMP [mitochondrion] + NAD [cytoplasm] → NAD [mitochondrion] + dGMP [cytoplasm]

11. succinate transport (1264)
   succinate [cytoplasm] + phosphate [mitochondrion] → phosphate [cytoplasm] + succinate [mitochondrion]

12. succinate-fumarate transport (1265)
   fumarate [mitochondrion] + succinate [cytoplasm] → fumarate [cytoplasm] + succinate [mitochondrion]

13. thiamine diphosphate transport (1269)
   TDP [cytoplasm] → TDP [mitochondrion]

14. asparagine transport (1658)
   L-asparagine [cytoplasm] → L-asparagine [mitochondrion]

15. CO2 transport (1696)
   CO2 [cytoplasm] → CO2 [mitochondrion]

16. CO2 transport (reversible) (1696_REV)
   CO2 [mitochondrion] → CO2 [cytoplasm]

17. formate transport (1794)
   formate [mitochondrion] → formate [cytoplasm]

18. glycine transport (1811)
   L-glycine [cytoplasm] → L-glycine [mitochondrion]

19. guanosine transport (1822)
   guanosine [cytoplasm] → guanosine [mitochondrion]

20. L-histidine transport, mitochondrial (1837)
   L-histidine [cytoplasm] → L-histidine [mitochondrion]

21. L-alanine transport (1874)
   L-alanine [mitochondrion] → L-alanine [cytoplasm]

22. L-carnitine transport (1882)
   (R)-carnitine [mitochondrion] → (R)-carnitine [cytoplasm]

23. L-isoleucine transport (1898)
   L-isoleucine [mitochondrion] → L-isoleucine [cytoplasm]

24. lysine transport (1919)
   L-lysine [cytoplasm] → L-lysine [mitochondrion]

25. methionine transport (1935)
   L-methionine [mitochondrion] → L-methionine [cytoplasm]

26. NH3 transport (1965)
   ammonium [cytoplasm] → ammonium [mitochondrion]

27. NH3 transport (reversible) (1965_REV)
   ammonium [mitochondrion] → ammonium [cytoplasm]

28. O-acetylcarnintine transport into mitochondria (1976)
   O-acetylcarnitine [cytoplasm] → O-acetylcarnitine [mitochondrion]

29. O2 transport (1978)
   oxygen [cytoplasm] → oxygen [mitochondrion]

30. O2 transport (reversible) (1978_REV)
   oxygen [mitochondrion] → oxygen [cytoplasm]

31. phenylalanine transport (2004)
   L-phenylalanine [cytoplasm] → L-phenylalanine [mitochondrion]

32. pyrophosphate transport (2032)
   diphosphate [cytoplasm] → diphosphate [mitochondrion]

33. pyrophosphate transport (reversible) (2032_REV)
   diphosphate [mitochondrion] → diphosphate [cytoplasm]

34. riboflavin transport (2039)
   riboflavin [cytoplasm] → riboflavin [mitochondrion]

35. serine transport (2045)
   L-serine [cytoplasm] → L-serine [mitochondrion]

36. threonine transport (2072)
   L-threonine [cytoplasm] → L-threonine [mitochondrion]

37. tryptophan transport (2082)
   L-tryptophan [cytoplasm] → L-tryptophan [mitochondrion]

38. tyrosine transport (2086)
   L-tyrosine [cytoplasm] → L-tyrosine [mitochondrion]

39. water diffusion (2096)
   H2O [cytoplasm] → H2O [mitochondrion]

40. water diffusion (reversible) (2096_REV)
   H2O [mitochondrion] → H2O [cytoplasm]

41. Leucine transport (yli0030)
   L-leucine [mitochondrion] → L-leucine [cytoplasm]

42. 2-oxoadipate and 2-oxoglutarate transport (1099)
   (S)-malate [cytoplasm] + 2-oxoadipic acid [mitochondrion] → 2-oxoadipic acid [cytoplasm] + (S)-malate [mitochondrion]

43. 2-oxoadipate and 2-oxoglutarate transport (reversible) (1099_REV)
   2-oxoadipic acid [cytoplasm] + (S)-malate [mitochondrion] → (S)-malate [cytoplasm] + 2-oxoadipic acid [mitochondrion]

44. citrate transport (reversible) (1126_REV)
   citrate [mitochondrion] + (S)-malate [cytoplasm] → citrate [cytoplasm] + (S)-malate [mitochondrion]

45. AKG transporter, mitochonrial (reversible) (1112_REV)
   2-oxoglutarate [mitochondrion] + citrate [cytoplasm] → citrate [mitochondrion] + 2-oxoglutarate [cytoplasm]

46. AKG transporter, mitochonrial (1112)
   citrate [mitochondrion] + 2-oxoglutarate [cytoplasm] → 2-oxoglutarate [mitochondrion] + citrate [cytoplasm]

47. oxoglutarate/malate exchange (2132)
   2-oxoglutarate [mitochondrion] + (S)-malate [cytoplasm] → 2-oxoglutarate [cytoplasm] + (S)-malate [mitochondrion]

48. citrate transport (1126)
   citrate [cytoplasm] + (S)-malate [mitochondrion] → citrate [mitochondrion] + (S)-malate [cytoplasm]

49. citrate transport (reversible) (1127_REV)
   phosphoenolpyruvate [cytoplasm] + citrate [mitochondrion] → citrate [cytoplasm] + phosphoenolpyruvate [mitochondrion]

50. citrate transport (1127)
   citrate [cytoplasm] + phosphoenolpyruvate [mitochondrion] → phosphoenolpyruvate [cytoplasm] + citrate [mitochondrion]

51. citrate transport (reversible) (1128_REV)
   citrate [mitochondrion] + isocitrate [cytoplasm] → isocitrate [mitochondrion] + citrate [cytoplasm]

52. citrate transport (1128)
   isocitrate [mitochondrion] + citrate [cytoplasm] → citrate [mitochondrion] + isocitrate [cytoplasm]

53. malate transport (1226)
   (S)-malate [cytoplasm] + phosphate [mitochondrion] → phosphate [cytoplasm] + (S)-malate [mitochondrion]

54. 3-hexaprenyl-4,5-dihydroxybenzoate transport (1100)
   3-hexaprenyl-4,5-dihydroxybenzoic acid [cytoplasm] → 3-hexaprenyl-4,5-dihydroxybenzoic acid [mitochondrion]

55. 3-hexaprenyl-4,5-dihydroxybenzoate transport (reversible) (1100_REV)
   3-hexaprenyl-4,5-dihydroxybenzoic acid [mitochondrion] → 3-hexaprenyl-4,5-dihydroxybenzoic acid [cytoplasm]

56. aspartate transport (1117)
   H+_p+1 [cytoplasm] + L-aspartate [cytoplasm] → H+_p+1 [mitochondrion] + L-aspartate [mitochondrion]

57. aspartate transport (reversible) (1117_REV)
   H+_p+1 [mitochondrion] + L-aspartate [mitochondrion] → H+_p+1 [cytoplasm] + L-aspartate [cytoplasm]

58. CTP transport (1130)
   H+_p+1 [cytoplasm] + CMP [mitochondrion] + CTP [cytoplasm] → CTP [mitochondrion] + H+_p+1 [mitochondrion] + CMP [cytoplasm]

59. CTP/CMP antiport (1131)
   2 H+_p+1 [cytoplasm] + CMP [mitochondrion] + CTP [cytoplasm] → CTP [mitochondrion] + 2 H+_p+1 [mitochondrion] + CMP [cytoplasm]

60. D-lactate transport (1137)
   (R)-lactate [cytoplasm] + H+_p+1 [cytoplasm] → H+_p+1 [mitochondrion] + (R)-lactate [mitochondrion]

61. D-lactate/pyruvate antiport (reversible) (1138_REV)
   pyruvate [cytoplasm] + (R)-lactate [mitochondrion] → (R)-lactate [cytoplasm] + pyruvate [mitochondrion]

62. D-lactate/pyruvate antiport (1138)
   (R)-lactate [cytoplasm] + pyruvate [mitochondrion] → pyruvate [cytoplasm] + (R)-lactate [mitochondrion]

63. pyruvate transport (2034)
   H+_p+1 [cytoplasm] + pyruvate [cytoplasm] → H+_p+1 [mitochondrion] + pyruvate [mitochondrion]

64. GTP/GDP translocase (1175)
   H+_p+1 [cytoplasm] + GDP [mitochondrion] + GTP [cytoplasm] → GTP [mitochondrion] + GDP [cytoplasm] + H+_p+1 [mitochondrion]

65. L-glutamate transport (1194)
   H+_p+1 [cytoplasm] + L-glutamate [cytoplasm] → H+_p+1 [mitochondrion] + L-glutamate [mitochondrion]

66. ornithine transport (1237)
   H+_p+1 [cytoplasm] + ornithine [mitochondrion] → H+_p+1 [mitochondrion] + ornithine [cytoplasm]

67. oxaloacetate transport (1239)
   H+_p+1 [cytoplasm] + oxaloacetate [cytoplasm] → H+_p+1 [mitochondrion] + oxaloacetate [mitochondrion]

68. phosphate transport (1245)
   H+_p+1 [cytoplasm] + phosphate [cytoplasm] → H+_p+1 [mitochondrion] + phosphate [mitochondrion]

69. UTP transport (1275)
   H+_p+1 [cytoplasm] + UMP [mitochondrion] + UTP [cytoplasm] + FMN [mitochondrion] → UTP [mitochondrion] + UMP [cytoplasm] + H+_p+1 [mitochondrion] + FMN [cytoplasm]

70. UTP/UMP antiport (1276)
   2 H+_p+1 [cytoplasm] + UMP [mitochondrion] + UTP [cytoplasm] → UTP [mitochondrion] + UMP [cytoplasm] + 2 H+_p+1 [mitochondrion]

71. arginine transport (1657)
   H+_p+1 [cytoplasm] + L-arginine [cytoplasm] → H+_p+1 [mitochondrion] + L-arginine [mitochondrion]

72. proton leak (2129)
   H+_p+1 [cytoplasm] → H+_p+1 [mitochondrion]

73. aspartate-glutamate transporter (1118)
   L-aspartate [mitochondrion] + L-glutamate [cytoplasm] → L-aspartate [cytoplasm] + L-glutamate [mitochondrion]

74. isopentenyl diphosphate transport (1182)
   isopentenyl diphosphate [cytoplasm] → isopentenyl diphosphate [mitochondrion]

75. isopentenyl diphosphate transport (reversible) (1182_REV)
   isopentenyl diphosphate [mitochondrion] → isopentenyl diphosphate [cytoplasm]

76. L-lactate transport (1206)
   (S)-lactate [cytoplasm] → (S)-lactate [mitochondrion]

77. L-lactate transport (reversible) (1206_REV)
   (S)-lactate [mitochondrion] → (S)-lactate [cytoplasm]

78. pentaprenyl diphosphate transport (1242)
   pentaprenyl diphosphate [cytoplasm] → pentaprenyl diphosphate [mitochondrion]

79. pentaprenyl diphosphate transport (reversible) (1242_REV)
   pentaprenyl diphosphate [mitochondrion] → pentaprenyl diphosphate [cytoplasm]

80. S-adenosyl-L-methionine transport (1256)
   S-adenosyl-L-methionine [cytoplasm] → S-adenosyl-L-methionine [mitochondrion]

81. S-adenosyl-L-methionine transport (reversible) (1256_REV)
   S-adenosyl-L-methionine [mitochondrion] → S-adenosyl-L-methionine [cytoplasm]

82. 2-dehydro-3-deoxy-D-arabino-heptonate7-phohsphate transport (1567)
   7-phospho-2-dehydro-3-deoxy-D-arabino-heptonic acid [cytoplasm] → 7-phospho-2-dehydro-3-deoxy-D-arabino-heptonic acid [mitochondrion]

83. 2-dehydro-3-deoxy-D-arabino-heptonate7-phohsphate transport (reversible) (1567_REV)
   7-phospho-2-dehydro-3-deoxy-D-arabino-heptonic acid [mitochondrion] → 7-phospho-2-dehydro-3-deoxy-D-arabino-heptonic acid [cytoplasm]

84. 2-dehydropantoate transport (1568)
   2-dehydropantoate [cytoplasm] → 2-dehydropantoate [mitochondrion]

85. 2-dehydropantoate transport (reversible) (1568_REV)
   2-dehydropantoate [mitochondrion] → 2-dehydropantoate [cytoplasm]

86. 2-isopropylmalate transport (1574)
   2-isopropylmalate [cytoplasm] → 2-isopropylmalate [mitochondrion]

87. 2-isopropylmalate transport (reversible) (1574_REV)
   2-isopropylmalate [mitochondrion] → 2-isopropylmalate [cytoplasm]

88. 2-oxobutanoate transporter (1585)
   2-oxobutanoate [cytoplasm] → 2-oxobutanoate [mitochondrion]

89. 2-oxobutanoate transporter (reversible) (1585_REV)
   2-oxobutanoate [mitochondrion] → 2-oxobutanoate [cytoplasm]

90. 3-carboxy-4-methyl-2-oxopentanoate transport (1595)
   (2S)-2-isopropyl-3-oxosuccinate [cytoplasm] → (2S)-2-isopropyl-3-oxosuccinate [mitochondrion]

91. 3-carboxy-4-methyl-2-oxopentanoate transport (reversible) (1595_REV)
   (2S)-2-isopropyl-3-oxosuccinate [mitochondrion] → (2S)-2-isopropyl-3-oxosuccinate [cytoplasm]

92. 3-methyl-2-oxopentanoate transport (1596)
   (S)-3-methyl-2-oxopentanoate [cytoplasm] → (S)-3-methyl-2-oxopentanoate [mitochondrion]

93. 3-methyl-2-oxopentanoate transport (reversible) (1596_REV)
   (S)-3-methyl-2-oxopentanoate [mitochondrion] → (S)-3-methyl-2-oxopentanoate [cytoplasm]

94. 3-octaprenyl-4-hydroxybenzoate transport (1601)
   3-hexaprenyl-4-hydroxybenzoic acid [cytoplasm] → 3-hexaprenyl-4-hydroxybenzoic acid [mitochondrion]

95. 3-octaprenyl-4-hydroxybenzoate transport (reversible) (1601_REV)
   3-hexaprenyl-4-hydroxybenzoic acid [mitochondrion] → 3-hexaprenyl-4-hydroxybenzoic acid [cytoplasm]

96. 4-aminobenzoate transport (1606)
   4-aminobenzoate [cytoplasm] → 4-aminobenzoate [mitochondrion]

97. 4-aminobenzoate transport (reversible) (1606_REV)
   4-aminobenzoate [mitochondrion] → 4-aminobenzoate [cytoplasm]

98. 4-aminobutanal transport (1607)
   4-aminobutanal [cytoplasm] → 4-aminobutanal [mitochondrion]

99. 4-aminobutanal transport (reversible) (1607_REV)
   4-aminobutanal [mitochondrion] → 4-aminobutanal [cytoplasm]

100. 4-aminobutyrate transport (1608)
   gamma-aminobutyrate [cytoplasm] → gamma-aminobutyrate [mitochondrion]

101. 4-aminobutyrate transport (reversible) (1608_REV)
   gamma-aminobutyrate [mitochondrion] → gamma-aminobutyrate [cytoplasm]

102. 4-hydroxy-2-oxoglutarate transport (1609)
   4-hydroxy-2-oxoglutarate [cytoplasm] → 4-hydroxy-2-oxoglutarate [mitochondrion]

103. 4-hydroxy-2-oxoglutarate transport (reversible) (1609_REV)
   4-hydroxy-2-oxoglutarate [mitochondrion] → 4-hydroxy-2-oxoglutarate [cytoplasm]

104. 4-hydroxybenzoate transport (1611)
   4-hydroxybenzoate [cytoplasm] → 4-hydroxybenzoate [mitochondrion]

105. 4-hydroxybenzoate transport (reversible) (1611_REV)
   4-hydroxybenzoate [mitochondrion] → 4-hydroxybenzoate [cytoplasm]

106. 5-aminolevulinate transport (1622)
   5-aminolevulinate [cytoplasm] → 5-aminolevulinate [mitochondrion]

107. 5-aminolevulinate transport (reversible) (1622_REV)
   5-aminolevulinate [mitochondrion] → 5-aminolevulinate [cytoplasm]

108. acetaldehyde transport (1632)
   acetaldehyde [mitochondrion] → acetaldehyde [cytoplasm]

109. acetaldehyde transport (reversible) (1632_REV)
   acetaldehyde [cytoplasm] → acetaldehyde [mitochondrion]

110. adenine transport (1640)
   adenine [cytoplasm] → adenine [mitochondrion]

111. adenine transport (reversible) (1640_REV)
   adenine [mitochondrion] → adenine [cytoplasm]

112. adenosine 3',5'-bisphosphate transport (1642)
   adenosine 3',5'-bismonophosphate [cytoplasm] → adenosine 3',5'-bismonophosphate [mitochondrion]

113. adenosine 3',5'-bisphosphate transport (reversible) (1642_REV)
   adenosine 3',5'-bismonophosphate [mitochondrion] → adenosine 3',5'-bismonophosphate [cytoplasm]

114. D-erythrose 4-phosphate transport (1708)
   D-erythrose 4-phosphate [cytoplasm] → D-erythrose 4-phosphate [mitochondrion]

115. D-erythrose 4-phosphate transport (reversible) (1708_REV)
   D-erythrose 4-phosphate [mitochondrion] → D-erythrose 4-phosphate [cytoplasm]

116. dhnpt transport (1738)
   7,8-dihydroneopterin [cytoplasm] → 7,8-dihydroneopterin [mitochondrion]

117. dhnpt transport (reversible) (1738_REV)
   7,8-dihydroneopterin [mitochondrion] → 7,8-dihydroneopterin [cytoplasm]

118. dihydrofolate transport (1743)
   dihydrofolic acid [cytoplasm] → dihydrofolic acid [mitochondrion]

119. dihydrofolate transport (reversible) (1743_REV)
   dihydrofolic acid [mitochondrion] → dihydrofolic acid [cytoplasm]

120. dihydropteroate transport (1745)
   7,8-dihydropteroate [cytoplasm] → 7,8-dihydropteroate [mitochondrion]

121. dihydropteroate transport (reversible) (1745_REV)
   7,8-dihydropteroate [mitochondrion] → 7,8-dihydropteroate [cytoplasm]

122. dihydroxyacetone phosphate transport (1746)
   dihydroxyacetone phosphate [mitochondrion] → dihydroxyacetone phosphate [cytoplasm]

123. dihydroxyacetone phosphate transport (reversible) (1746_REV)
   dihydroxyacetone phosphate [cytoplasm] → dihydroxyacetone phosphate [mitochondrion]

124. ethanol transport, mitochondrial (1763)
   ethanol [cytoplasm] → ethanol [mitochondrion]

125. ethanol transport, mitochondrial (reversible) (1763_REV)
   ethanol [mitochondrion] → ethanol [cytoplasm]

126. farnesyl diphosphate transport (1766)
   farnesyl diphosphate [cytoplasm] → farnesyl diphosphate [mitochondrion]

127. farnesyl diphosphate transport (reversible) (1766_REV)
   farnesyl diphosphate [mitochondrion] → farnesyl diphosphate [cytoplasm]

128. glycerol-3-phosphate shuttle (1809)
   glycerol 3-phosphate [cytoplasm] → glycerol 3-phosphate [mitochondrion]

129. glycerol-3-phosphate shuttle (reversible) (1809_REV)
   glycerol 3-phosphate [mitochondrion] → glycerol 3-phosphate [cytoplasm]

130. glycoaldehyde transport (1812)
   glycolaldehyde [cytoplasm] → glycolaldehyde [mitochondrion]

131. glycoaldehyde transport (reversible) (1812_REV)
   glycolaldehyde [mitochondrion] → glycolaldehyde [cytoplasm]

132. guanine transport (1819)
   guanine [cytoplasm] → guanine [mitochondrion]

133. guanine transport (reversible) (1819_REV)
   guanine [mitochondrion] → guanine [cytoplasm]

134. hydroxymethylglutaryl-CoA transport (1840)
   3-hydroxy-3-methylglutaryl-CoA [cytoplasm] → 3-hydroxy-3-methylglutaryl-CoA [mitochondrion]

135. hydroxymethylglutaryl-CoA transport (reversible) (1840_REV)
   3-hydroxy-3-methylglutaryl-CoA [mitochondrion] → 3-hydroxy-3-methylglutaryl-CoA [cytoplasm]

136. indole-3-acetate transport (1846)
   indole-3-acetate [cytoplasm] → indole-3-acetate [mitochondrion]

137. indole-3-acetate transport (reversible) (1846_REV)
   indole-3-acetate [mitochondrion] → indole-3-acetate [cytoplasm]

138. isoamyl alcohol transport (1864)
   isoamylol [cytoplasm] → isoamylol [mitochondrion]

139. isoamyl alcohol transport (reversible) (1864_REV)
   isoamylol [mitochondrion] → isoamylol [cytoplasm]

140. L-erythro-4-hydroxyglutamate transport (1884)
   erythro-4-hydroxy-L-glutamic acid [cytoplasm] → erythro-4-hydroxy-L-glutamic acid [mitochondrion]

141. L-erythro-4-hydroxyglutamate transport (reversible) (1884_REV)
   erythro-4-hydroxy-L-glutamic acid [mitochondrion] → erythro-4-hydroxy-L-glutamic acid [cytoplasm]

142. L-proline transport (1905)
   L-proline [cytoplasm] → L-proline [mitochondrion]

143. L-proline transport (reversible) (1905_REV)
   L-proline [mitochondrion] → L-proline [cytoplasm]

144. panthetheine 4'-phosphate transport (1996)
   pantetheine 4'-phosphate [cytoplasm] → pantetheine 4'-phosphate [mitochondrion]

145. panthetheine 4'-phosphate transport (reversible) (1996_REV)
   pantetheine 4'-phosphate [mitochondrion] → pantetheine 4'-phosphate [cytoplasm]

146. protoporphyrinogen IX transport (2022)
   protoporphyrinogen [cytoplasm] → protoporphyrinogen [mitochondrion]

147. protoporphyrinogen IX transport (reversible) (2022_REV)
   protoporphyrinogen [mitochondrion] → protoporphyrinogen [cytoplasm]

148. PRPP transport (2023)
   PRPP [cytoplasm] → PRPP [mitochondrion]

149. PRPP transport (reversible) (2023_REV)
   PRPP [mitochondrion] → PRPP [cytoplasm]

150. quinolinate transport (2036)
   quinolinate [cytoplasm] → quinolinate [mitochondrion]

151. quinolinate transport (reversible) (2036_REV)
   quinolinate [mitochondrion] → quinolinate [cytoplasm]

152. S-adenosyl-L-homocysteine transport (2042)
   S-adenosyl-L-homocysteine [cytoplasm] → S-adenosyl-L-homocysteine [mitochondrion]

153. S-adenosyl-L-homocysteine transport (reversible) (2042_REV)
   S-adenosyl-L-homocysteine [mitochondrion] → S-adenosyl-L-homocysteine [cytoplasm]

154. valine transport (2093)
   L-valine [cytoplasm] → L-valine [mitochondrion]

155. valine transport (reversible) (2093_REV)
   L-valine [mitochondrion] → L-valine [cytoplasm]

156. heme a transport (4040)
   heme a [mitochondrion] → heme a [cytoplasm]

157. heme a transport (reversible) (4040_REV)
   heme a [cytoplasm] → heme a [mitochondrion]